# Triacylglycerol metabolism TG(10:0/14:0/24:0) (PW007748)

Organism: Saccharomyces cerevisiae S288C
Source: YMDB

## Proteins
Diacylglycerol O-acyltransferase 1 (DGA1, YOR245C, Q08650); Probable 1-acyl-sn-glycerol-3-phosphate acyltransferase (SLC1, YDL052C, P33333); Glycerol-3-phosphate O-acyltransferase 1 (GPT1, YBL011W, P32784); Glycerol-3-phosphate O-acyltransferase 2 (GPT2, YKR067W, P36148); Lysophospholipid acyltransferase (ALE1, YOR175C, Q08548); CTP-dependent diacylglycerol kinase 1 (DGK1, YOR311C, Q12382); Sterol esterase TGL1 (TGL1, YKL140W, P34163); Lipase 2 (TGL2, YDR058C, P54857); Lipase 3 (TGL3, YMR313C, P40308); Lipase 5 (TGL5, YOR081C, Q12043); Lipase 4 (TGL4, YKR089C, P36165); Monoglyceride lipase (YJU3, YKL094W, P28321); Phosphatidic acid phosphohydrolase 1 (PAH1, YMR165C, P32567); Lysophosphatidic acid:oleoyl-CoA acyltransferase 1 (LOA1, YPR139C, Q06508)

## Metabolites
Coenzyme A; CDP; Palmitic acid; Glycerol 3-phosphate; Cytidine triphosphate; Glycerol; cerotic acid; hydron; water; phosphate; PA(16:0/16:1(9Z)); DG(10:0/24:0/0:0); LPA(10:0/0:0); MG(14:0/0:0/0:0); PA(10:0/14:0); TG(10:0/14:0/24:0)

## Reactions of these enzymes among the pathway's metabolites
1. DG(10:0/24:0/0:0) + Cytidine triphosphate => PA(10:0/14:0) + Hydrogen Ion + CDP; enzyme: CTP-dependent diacylglycerol kinase 1 (DGK1)
2. PA(10:0/14:0) + Water => DG(10:0/24:0/0:0) + Phosphate; enzyme: Phosphatidic acid phosphohydrolase 1 (PAH1)
3. DG(10:0/24:0/0:0) + water => hydron + Palmitic acid + MG(14:0/0:0/0:0); enzyme: Lipase 3 (TGL3)
4. MG(14:0/0:0/0:0) + water => Palmitic acid + hydron + Glycerol; enzyme: Monoglyceride lipase (YJU3)